# 2-Oxocarboxylic acid metabolism - Methanobacterium sp. MZ-A1
KEGG pathway metn01210
Organism: Methanobacterium sp. MZ-A1 (Prokaryotes > Archaea > Methanobacteriota > Methanobacterium)
Derived from the reference map by orthology, which does not show that the pathway is active here.
Class: Pathway map

[2-Oxocarboxylic acid chain extension, 2-oxoglutarate => 2-oxoadipate => 2-oxopimelate => 2-oxosuberate (module M00608, complete in this genome)]
1) 2-Oxoglutarate + Acetyl-CoA => (R)-2-Hydroxybutane-1,2,4-tricarboxylate. Acetyl-CoA + H2O + 2-Oxoglutarate <=> (R)-2-Hydroxybutane-1,2,4-tricarboxylate + CoA (R00271, EC 2.3.3.14). Catalysed by methanogen homocitrate synthase: aksA (BK008_07190).
2) (R)-2-Hydroxybutane-1,2,4-tricarboxylate => (Z)-But-1-ene-1,2,4-tricarboxylate. (R)-2-Hydroxybutane-1,2,4-tricarboxylate <=> (Z)-But-1-ene-1,2,4-tricarboxylate + H2O (R03444, EC 4.2.1.114). Catalysed by methanogen homoaconitase large subunit: BK008_07185; methanogen homoaconitase small subunit: BK008_09225.
3) (Z)-But-1-ene-1,2,4-tricarboxylate => Homoisocitrate. Homoisocitrate <=> (Z)-But-1-ene-1,2,4-tricarboxylate + H2O (R04371, EC 4.2.1.114). Catalysed by methanogen homoaconitase large subunit: BK008_07185; methanogen homoaconitase small subunit: BK008_09225.
  Alternative to steps 2-3: (R)-2-Hydroxybutane-1,2,4-tricarboxylate <=> Homoisocitrate (R09720, EC 4.2.1.114). Catalysed by methanogen homoaconitase large subunit: BK008_07185; methanogen homoaconitase small subunit: BK008_09225.
4) Homoisocitrate => 2-Oxoadipate. Homoisocitrate + NAD+ <=> 2-Oxoadipate + CO2 + NADH + H+ (R01934, EC 1.1.1.87). Catalysed by methanogen homoisocitrate dehydrogenase: BK008_01565.
5) 2-Oxoadipate + Acetyl-CoA => (R)-(Homo)2-citrate. 2-Oxoadipate + Acetyl-CoA + H2O <=> (R)-(Homo)2-citrate + CoA (R08331, EC 2.3.3.-). Catalysed by methanogen homocitrate synthase: aksA.
6) (R)-(Homo)2-citrate => cis-(Homo)2-aconitate. (R)-(Homo)2-citrate <=> cis-(Homo)2-aconitate + H2O (R10392, EC 4.2.1.114). Catalysed by methanogen homoaconitase large subunit: BK008_07185; methanogen homoaconitase small subunit: BK008_09225.
7) cis-(Homo)2-aconitate => (-)-threo-Iso(homo)2-citrate. cis-(Homo)2-aconitate + H2O <=> (-)-threo-Iso(homo)2-citrate (R10393, EC 4.2.1.114). Catalysed by methanogen homoaconitase large subunit: BK008_07185; methanogen homoaconitase small subunit: BK008_09225.
  Alternative to steps 6-7: (R)-(Homo)2-citrate <=> (-)-threo-Iso(homo)2-citrate (R10391, EC 4.2.1.114). Catalysed by methanogen homoaconitase large subunit: BK008_07185; methanogen homoaconitase small subunit: BK008_09225.
8) (-)-threo-Iso(homo)2-citrate => 2-Oxopimelate. (-)-threo-Iso(homo)2-citrate + NAD+ <=> 2-Oxopimelate + CO2 + NADH + H+ (R08214, EC 1.1.1.-). Catalysed by methanogen homoisocitrate dehydrogenase: BK008_01565.
9) 2-Oxopimelate + Acetyl-CoA => (R)-(Homo)3-citrate. 2-Oxopimelate + Acetyl-CoA + H2O <=> (R)-(Homo)3-citrate + CoA (R08332, EC 2.3.3.-). Catalysed by methanogen homocitrate synthase: aksA.
10) (R)-(Homo)3-citrate => cis-(Homo)3-aconitate. (R)-(Homo)3-citrate <=> cis-(Homo)3-aconitate + H2O (R10395, EC 4.2.1.114). Catalysed by methanogen homoaconitase large subunit: BK008_07185; methanogen homoaconitase small subunit: BK008_09225.
11) cis-(Homo)3-aconitate => (-)-threo-Iso(homo)3-citrate. cis-(Homo)3-aconitate + H2O <=> (-)-threo-Iso(homo)3-citrate (R10396, EC 4.2.1.114). Catalysed by methanogen homoaconitase large subunit: BK008_07185; methanogen homoaconitase small subunit: BK008_09225.
  Alternative to steps 10-11: (R)-(Homo)3-citrate <=> (-)-threo-Iso(homo)3-citrate (R10394, EC 4.2.1.114). Catalysed by methanogen homoaconitase large subunit: BK008_07185; methanogen homoaconitase small subunit: BK008_09225.
12) (-)-threo-Iso(homo)3-citrate => 2-Oxosuberate. (-)-threo-Iso(homo)3-citrate + NAD+ <=> 2-Oxosuberate + CO2 + NADH + H+ (R08215, EC 1.1.1.-). Catalysed by methanogen homoisocitrate dehydrogenase: BK008_01565.

[Valine/isoleucine biosynthesis, pyruvate => valine / 2-oxobutanoate => isoleucine (module M00019, complete in this genome)]
1) Pyruvate => (S)-2-Acetolactate. (S)-2-Acetolactate + CO2 <=> 2 Pyruvate (R00226, EC 2.2.1.6). Catalysed by acetolactate synthase I/II/III large subunit: BK008_01885, BK008_05300; acetolactate synthase I/III small subunit: BK008_05295.
2) (S)-2-Acetolactate <=> 3-Hydroxy-3-methyl-2-oxobutanoic acid (R05071, EC 1.1.1.86). Catalysed by ketol-acid reductoisomerase: BK008_05290.
3) 3-Hydroxy-3-methyl-2-oxobutanoic acid => (R)-2,3-Dihydroxy-3-methylbutanoate. (R)-2,3-Dihydroxy-3-methylbutanoate + NADP+ <=> 3-Hydroxy-3-methyl-2-oxobutanoic acid + NADPH + H+ (R04440, EC 1.1.1.86). Catalysed by ketol-acid reductoisomerase: BK008_05290.
  Alternative to steps 2-3: (S)-2-Acetolactate => (R)-2,3-Dihydroxy-3-methylbutanoate. (R)-2,3-Dihydroxy-3-methylbutanoate + NADP+ <=> (S)-2-Acetolactate + NADPH + H+ (R04439, EC 1.1.1.86). Catalysed by ketol-acid reductoisomerase: BK008_05290.
4) (R)-2,3-Dihydroxy-3-methylbutanoate => 3-Methyl-2-oxobutanoic acid. (R)-2,3-Dihydroxy-3-methylbutanoate <=> 3-Methyl-2-oxobutanoic acid + H2O (R04441, EC 4.2.1.9). Catalysed by dihydroxy-acid dehydratase: BK008_05335.
5) 3-Methyl-2-oxobutanoic acid <=> L-Valine. L-Valine + 2-Oxoglutarate <=> 3-Methyl-2-oxobutanoic acid + L-Glutamate (R01214, EC 2.6.1.42). Catalysed by branched-chain amino acid aminotransferase: BK008_05255.
6) New starting compound: 2-Oxobutanoate => (S)-2-Aceto-2-hydroxybutanoate. Pyruvate + 2-Oxobutanoate <=> (S)-2-Aceto-2-hydroxybutanoate + CO2 (R08648, EC 2.2.1.6). Catalysed by acetolactate synthase I/II/III large subunit: BK008_01885, BK008_05300; acetolactate synthase I/III small subunit: BK008_05295.
7) (S)-2-Aceto-2-hydroxybutanoate <=> (R)-3-Hydroxy-3-methyl-2-oxopentanoate (R05069, EC 1.1.1.86). Catalysed by ketol-acid reductoisomerase: BK008_05290.
8) (R)-3-Hydroxy-3-methyl-2-oxopentanoate => (R)-2,3-Dihydroxy-3-methylpentanoate. (R)-2,3-Dihydroxy-3-methylpentanoate + NADP+ <=> (R)-3-Hydroxy-3-methyl-2-oxopentanoate + NADPH + H+ (R05068, EC 1.1.1.86). Catalysed by ketol-acid reductoisomerase: BK008_05290.
9) (R)-2,3-Dihydroxy-3-methylpentanoate => (S)-3-Methyl-2-oxopentanoic acid. (R)-2,3-Dihydroxy-3-methylpentanoate <=> (S)-3-Methyl-2-oxopentanoic acid + H2O (R05070, EC 4.2.1.9). Catalysed by dihydroxy-acid dehydratase: BK008_05335.
10) (S)-3-Methyl-2-oxopentanoic acid <=> L-Isoleucine. L-Isoleucine + 2-Oxoglutarate <=> (S)-3-Methyl-2-oxopentanoic acid + L-Glutamate (R02199, EC 2.6.1.42). Catalysed by branched-chain amino acid aminotransferase: BK008_05255.

[Ornithine biosynthesis, glutamate => ornithine (module M00028, complete in this genome)]
1) L-Glutamate => N-Acetyl-L-glutamate. Acetyl-CoA + L-Glutamate <=> CoA + N-Acetyl-L-glutamate (R00259, EC 2.3.1.1). Catalysed by glutamate N-acetyltransferase / amino-acid N-acetyltransferase: BK008_11605.
2) N-Acetyl-L-glutamate => N-Acetyl-L-glutamate 5-phosphate. ATP + N-Acetyl-L-glutamate <=> ADP + N-Acetyl-L-glutamate 5-phosphate (R02649, EC 2.7.2.8). Catalysed by acetylglutamate kinase: BK008_12010.
3) N-Acetyl-L-glutamate 5-phosphate => N-Acetyl-L-glutamate 5-semialdehyde. N-Acetyl-L-glutamate 5-semialdehyde + Orthophosphate + NADP+ <=> N-Acetyl-L-glutamate 5-phosphate + NADPH + H+ (R03443, EC 1.2.1.38). Catalysed by N-acetyl-gamma-glutamyl-phosphate reductase: BK008_12020.
4) N-Acetyl-L-glutamate 5-semialdehyde => N-Acetylornithine. N-Acetylornithine + 2-Oxoglutarate <=> N-Acetyl-L-glutamate 5-semialdehyde + L-Glutamate (R02283, EC 2.6.1.11). Catalysed by acetylornithine/N-succinyldiaminopimelate aminotransferase: BK008_05100.
5) N-Acetylornithine => L-Ornithine. N-Acetylornithine + L-Glutamate <=> L-Ornithine + N-Acetyl-L-glutamate (R02282, EC 2.3.1.35). Catalysed by glutamate N-acetyltransferase / amino-acid N-acetyltransferase: BK008_11605.

[Isoleucine biosynthesis, pyruvate => 2-oxobutanoate (module M00535, complete in this genome)]
1) Pyruvate => (R)-2-Methylmalate. Acetyl-CoA + Pyruvate + H2O <=> (R)-2-Methylmalate + CoA (R07399, EC 2.3.3.21). Catalysed by (R)-citramalate synthase: BK008_07505.
2) (R)-2-Methylmalate => 2-Methylmaleate. (R)-2-Methylmalate <=> 2-Methylmaleate + H2O (R03896, EC 4.2.1.35). Catalysed by 3-isopropylmalate/(R)-2-methylmalate dehydratase large subunit: BK008_04650; 3-isopropylmalate/(R)-2-methylmalate dehydratase small subunit: BK008_04645.
3) 2-Methylmaleate => D-erythro-3-Methylmalate. 2-Methylmaleate + H2O <=> D-erythro-3-Methylmalate (R03898, EC 4.2.1.35). Catalysed by 3-isopropylmalate/(R)-2-methylmalate dehydratase large subunit: BK008_04650; 3-isopropylmalate/(R)-2-methylmalate dehydratase small subunit: BK008_04645.
4) D-erythro-3-Methylmalate => 2-Oxobutanoate. 2-Oxobutanoate + CO2 + NADH + H+ <=> D-erythro-3-Methylmalate + NAD+ (R00994, EC 1.1.1.85). Catalysed by 3-isopropylmalate dehydrogenase: BK008_04640.

[Leucine biosynthesis, 2-oxoisovalerate => 2-oxoisocaproate (module M00432, complete in this genome)]
1) 3-Methyl-2-oxobutanoic acid + Acetyl-CoA => alpha-Isopropylmalate. alpha-Isopropylmalate + CoA <=> Acetyl-CoA + 3-Methyl-2-oxobutanoic acid + H2O (R01213, EC 2.3.3.13). Catalysed by 2-isopropylmalate synthase: BK008_05455.
2) alpha-Isopropylmalate => (2R,3S)-3-Isopropylmalate. alpha-Isopropylmalate <=> 2-Isopropylmaleate + H2O (R03968, EC 4.2.1.33). Catalysed by 3-isopropylmalate/(R)-2-methylmalate dehydratase large subunit: BK008_04650; 3-isopropylmalate/(R)-2-methylmalate dehydratase small subunit: BK008_04645. Then: (2R,3S)-3-Isopropylmalate <=> 2-Isopropylmaleate + H2O (R04001, EC 4.2.1.33). Catalysed by 3-isopropylmalate/(R)-2-methylmalate dehydratase large subunit: BK008_04650; 3-isopropylmalate/(R)-2-methylmalate dehydratase small subunit: BK008_04645.
3) (2R,3S)-3-Isopropylmalate => 4-Methyl-2-oxopentanoate. (2R,3S)-3-Isopropylmalate + NAD+ <=> (2S)-2-Isopropyl-3-oxosuccinate + NADH + H+ (R04426, EC 1.1.1.85). Catalysed by 3-isopropylmalate dehydrogenase: BK008_04640. Then: 4-Methyl-2-oxopentanoate + CO2 <=> (2S)-2-Isopropyl-3-oxosuccinate (R01652). Non-enzymatic.

[Ectoine biosynthesis, aspartate => ectoine (module M00033, complete in this genome)]
1) L-Aspartate => 4-Phospho-L-aspartate. ATP + L-Aspartate <=> ADP + 4-Phospho-L-aspartate (R00480, EC 2.7.2.4). Catalysed by aspartate kinase: BK008_09020.
2) 4-Phospho-L-aspartate => L-Aspartate 4-semialdehyde. L-Aspartate 4-semialdehyde + Orthophosphate + NADP+ <=> 4-Phospho-L-aspartate + NADPH + H+ (R02291, EC 1.2.1.11). Catalysed by aspartate-semialdehyde dehydrogenase: BK008_09005.
3) L-Aspartate 4-semialdehyde => L-2,4-Diaminobutanoate. L-Glutamate + L-Aspartate 4-semialdehyde <=> 2-Oxoglutarate + L-2,4-Diaminobutanoate (R06977, EC 2.6.1.76). Catalysed by diaminobutyrate-2-oxoglutarate transaminase: BK008_07700.
4) L-2,4-Diaminobutanoate => N(gamma)-Acetyldiaminobutyrate. L-2,4-Diaminobutanoate + Acetyl-CoA <=> N(gamma)-Acetyldiaminobutyrate + CoA (R06978, EC 2.3.1.178). Catalysed by L-2,4-diaminobutyric acid acetyltransferase: BK008_07695.
5) N(gamma)-Acetyldiaminobutyrate => Ectoine. N(gamma)-Acetyldiaminobutyrate <=> H2O + Ectoine (R06979, EC 4.2.1.108). Catalysed by L-ectoine synthase: ectC (BK008_07705).

[Further reactions]
  Links 2-Oxoglutarate + L-Phenylalanine and L-Glutamate + Phenylpyruvate. L-Phenylalanine + 2-Oxoglutarate <=> Phenylpyruvate + L-Glutamate (R00694, EC 2.6.1.1). Catalysed by aspartate aminotransferase: BK008_00745.
  Links 2-Oxoglutarate + L-Tyrosine and L-Glutamate + 3-(4-Hydroxyphenyl)pyruvate. L-Tyrosine + 2-Oxoglutarate <=> 3-(4-Hydroxyphenyl)pyruvate + L-Glutamate (R00734, EC 2.6.1.1). Catalysed by aspartate aminotransferase: BK008_00745.
  2-Oxoglutarate => Succinyl-CoA. 2 Reduced ferredoxin + Succinyl-CoA + CO2 + 2 H+ <=> 2 Oxidized ferredoxin + 2-Oxoglutarate + CoA (R01197, EC 1.2.7.11, 1.2.7.3). Catalysed by 2-oxoglutarate/2-oxoacid ferredoxin oxidoreductase subunit alpha: BK008_06295, BK008_06520; 2-oxoglutarate/2-oxoacid ferredoxin oxidoreductase subunit beta: BK008_06300, BK008_06525; 2-oxoglutarate ferredoxin oxidoreductase subunit delta: BK008_06515; 2-oxoglutarate ferredoxin oxidoreductase subunit gamma: BK008_06530.
  2-Oxoglutarate => Succinyl-CoA. 2-Oxoglutarate + CoA + NAD+ <=> Succinyl-CoA + CO2 + NADH + H+ (R08549, EC 1.2.1.105). Catalysed by dihydrolipoyl dehydrogenase: BK008_07090.
  Homoisocitrate => Oxaloglutarate. Homoisocitrate + NAD+ <=> Oxaloglutarate + NADH + H+ (R04862, EC 1.1.1.87). Catalysed by methanogen homoisocitrate dehydrogenase: BK008_01565.
  Oxaloglutarate => 2-Oxoadipate. Oxaloglutarate <=> 2-Oxoadipate + CO2 (R01936, EC 1.1.1.87). Catalysed by methanogen homoisocitrate dehydrogenase: BK008_01565.
  2-Oxoadipate => Glutaryl-CoA. 2-Oxoadipate + CoA + NAD+ <=> Glutaryl-CoA + CO2 + NADH + H+ (R01933, EC 1.2.1.-). Catalysed by dihydrolipoyl dehydrogenase: BK008_07090.
  2-Oxoadipate <=> L-2-Aminoadipate. L-2-Aminoadipate + 2-Oxoglutarate <=> 2-Oxoadipate + L-Glutamate (R01939, EC 2.6.1.39). Catalysed by 2-aminoadipate transaminase: BK008_00760.
  Pyruvate => Acetyl-CoA. Pyruvate + CoA + NAD+ <=> Acetyl-CoA + CO2 + NADH + H+ (R00209, EC 1.2.1.104). Catalysed by dihydrolipoyl dehydrogenase: BK008_07090.
  Pyruvate => Acetyl-CoA. 2 Reduced ferredoxin + Acetyl-CoA + CO2 + 2 H+ <=> 2 Oxidized ferredoxin + Pyruvate + CoA (R01196, EC 1.2.7.1, 1.2.7.11). Catalysed by pyruvate ferredoxin oxidoreductase alpha subunit: porA (BK008_02315); pyruvate ferredoxin oxidoreductase beta subunit: BK008_02320; pyruvate ferredoxin oxidoreductase delta subunit: BK008_02310; pyruvate ferredoxin oxidoreductase gamma subunit: BK008_02305; 2-oxoglutarate/2-oxoacid ferredoxin oxidoreductase subunit alpha: BK008_06295, BK008_06520; 2-oxoglutarate/2-oxoacid ferredoxin oxidoreductase subunit beta: BK008_06300, BK008_06525.
  3-Methyl-2-oxobutanoic acid => 2-Methylpropanoyl-CoA. 3-Methyl-2-oxobutanoic acid + CoA + NAD+ <=> 2-Methylpropanoyl-CoA + CO2 + NADH + H+ (R01210, EC 1.2.1.25). Catalysed by dihydrolipoyl dehydrogenase: BK008_07090.
  3-Methyl-2-oxobutanoic acid => 2-Methylpropanoyl-CoA. 3-Methyl-2-oxobutanoic acid + CoA + 2 Oxidized ferredoxin <=> 2-Methylpropanoyl-CoA + CO2 + 2 Reduced ferredoxin + H+ (R07160, EC 1.2.7.7). Catalysed by 2-oxoisovalerate ferredoxin oxidoreductase alpha subunit: BK008_06275; 2-oxoisovalerate ferredoxin oxidoreductase beta subunit: BK008_06280; 2-oxoisovalerate ferredoxin oxidoreductase delta subunit: BK008_06270.
  2-Oxobutanoate => Propanoyl-CoA. 2 Oxidized ferredoxin + 2-Oxobutanoate + CoA <=> 2 Reduced ferredoxin + Propanoyl-CoA + CO2 + 2 H+ (R01199, EC 1.2.7.1). Catalysed by pyruvate ferredoxin oxidoreductase alpha subunit: porA; pyruvate ferredoxin oxidoreductase beta subunit: BK008_02320; pyruvate ferredoxin oxidoreductase delta subunit: BK008_02310; pyruvate ferredoxin oxidoreductase gamma subunit: BK008_02305.
  2-Oxobutanoate <=> (S)-2-Aminobutanoate. (S)-2-Aminobutanoate + 2-Oxoglutarate <=> 2-Oxobutanoate + L-Glutamate (R10991, EC 2.6.1.42). Catalysed by branched-chain amino acid aminotransferase: BK008_05255.
  (S)-3-Methyl-2-oxopentanoic acid => (S)-2-Methylbutanoyl-CoA. (S)-3-Methyl-2-oxopentanoic acid + CoA + NAD+ <=> (S)-2-Methylbutanoyl-CoA + CO2 + NADH + H+ (R03171, EC 1.2.1.25). Catalysed by dihydrolipoyl dehydrogenase: BK008_07090.
  (S)-3-Methyl-2-oxopentanoic acid => (S)-2-Methylbutanoyl-CoA. (S)-3-Methyl-2-oxopentanoic acid + CoA + 2 Oxidized ferredoxin <=> (S)-2-Methylbutanoyl-CoA + CO2 + 2 Reduced ferredoxin + H+ (R08567, EC 1.2.7.7). Catalysed by 2-oxoisovalerate ferredoxin oxidoreductase alpha subunit: BK008_06275; 2-oxoisovalerate ferredoxin oxidoreductase beta subunit: BK008_06280; 2-oxoisovalerate ferredoxin oxidoreductase delta subunit: BK008_06270.
  Oxaloacetate <=> L-Aspartate. L-Aspartate + 2-Oxoglutarate <=> Oxaloacetate + L-Glutamate (R00355, EC 2.6.1.1). Catalysed by aspartate aminotransferase: BK008_00745.
  alpha-Isopropylmalate => (2R,3S)-3-Isopropylmalate. (2R,3S)-3-Isopropylmalate <=> alpha-Isopropylmalate (R10170, EC 4.2.1.33). Catalysed by 3-isopropylmalate/(R)-2-methylmalate dehydratase large subunit: BK008_04650; 3-isopropylmalate/(R)-2-methylmalate dehydratase small subunit: BK008_04645.
  (2R,3S)-3-Isopropylmalate => 4-Methyl-2-oxopentanoate. (2R,3S)-3-Isopropylmalate + NAD+ <=> 4-Methyl-2-oxopentanoate + CO2 + NADH + H+ (R10052, EC 1.1.1.85). Catalysed by 3-isopropylmalate dehydrogenase: BK008_04640.
  4-Methyl-2-oxopentanoate <=> L-Leucine. L-Leucine + 2-Oxoglutarate <=> 4-Methyl-2-oxopentanoate + L-Glutamate (R01090, EC 2.6.1.42). Catalysed by branched-chain amino acid aminotransferase: BK008_05255.
  4-Methyl-2-oxopentanoate => 3-Methylbutanoyl-CoA. 4-Methyl-2-oxopentanoate + CoA + NAD+ <=> 3-Methylbutanoyl-CoA + CO2 + NADH + H+ (R01651, EC 1.2.1.25). Catalysed by dihydrolipoyl dehydrogenase: BK008_07090.
  4-Methyl-2-oxopentanoate => 3-Methylbutanoyl-CoA. 4-Methyl-2-oxopentanoate + CoA + 2 Oxidized ferredoxin <=> 3-Methylbutanoyl-CoA + CO2 + 2 Reduced ferredoxin + H+ (R08566, EC 1.2.7.7). Catalysed by 2-oxoisovalerate ferredoxin oxidoreductase alpha subunit: BK008_06275; 2-oxoisovalerate ferredoxin oxidoreductase beta subunit: BK008_06280; 2-oxoisovalerate ferredoxin oxidoreductase delta subunit: BK008_06270.
  L-Alanine <=> Pyruvate. L-Alanine + Glyoxylate <=> Pyruvate + Glycine (R00369, EC 2.6.1.-). Catalysed by 2-aminoadipate transaminase: BK008_00760.
  2-(2'-Methylthio)ethylmalic acid <=> 3-(2'-Methylthio)ethylmalic acid (R08620, EC 4.2.1.170). Catalysed by 3-isopropylmalate/(R)-2-methylmalate dehydratase large subunit: BK008_04650.
  Links 2-Oxo-5-methylthiopentanoic acid and Homomethionine. 2-Oxo-5-methylthiopentanoic acid + L-Amino acid <=> Homomethionine + 2-Oxo acid (R08622, EC 2.6.1.-). Catalysed by branched-chain amino acid aminotransferase: BK008_05255.
  2-(3'-Methylthio)propylmalic acid <=> 3-(3'-Methylthio)propylmalic acid (R08624, EC 4.2.1.170). Catalysed by 3-isopropylmalate/(R)-2-methylmalate dehydratase large subunit: BK008_04650.
  Links 2-Oxo-6-methylthiohexanoic acid and Dihomomethionine. 2-Oxo-6-methylthiohexanoic acid + L-Amino acid <=> Dihomomethionine + 2-Oxo acid (R08626, EC 2.6.1.-). Catalysed by branched-chain amino acid aminotransferase: BK008_05255.
  2-(4'-Methylthio)butylmalic acid <=> 3-(4'-Methylthio)butylmalic acid (R08628, EC 4.2.1.170). Catalysed by 3-isopropylmalate/(R)-2-methylmalate dehydratase large subunit: BK008_04650.
  2-(5'-Methylthio)pentylmalic acid <=> 3-(5'-Methylthio)pentylmalic acid (R08634, EC 4.2.1.170). Catalysed by 3-isopropylmalate/(R)-2-methylmalate dehydratase large subunit: BK008_04650.
  2-(6'-Methylthio)hexylmalic acid <=> 3-(6'-Methylthio)hexylmalic acid (R08641, EC 4.2.1.170). Catalysed by 3-isopropylmalate/(R)-2-methylmalate dehydratase large subunit: BK008_04650.
  2-(7'-Methylthio)heptylmalic acid <=> 3-(7'-Methylthio)heptylmalic acid (R08645, EC 4.2.1.170). Catalysed by 3-isopropylmalate/(R)-2-methylmalate dehydratase large subunit: BK008_04650.

[Modules complete in this genome]
  Valine/isoleucine biosynthesis, pyruvate => valine / 2-oxobutanoate => isoleucine (M00019)
  Ornithine biosynthesis, glutamate => ornithine (M00028)
  Ectoine biosynthesis, aspartate => ectoine (M00033)
  Isoleucine biosynthesis, pyruvate => 2-oxobutanoate (M00535)
  2-Oxocarboxylic acid chain extension, 2-oxoglutarate => 2-oxoadipate => 2-oxopimelate => 2-oxosuberate (M00608)
  Leucine biosynthesis, 2-oxoisovalerate => 2-oxoisocaproate (M00432)
  Pyruvate oxidation, pyruvate => acetyl-CoA (M00307)
